One subsystem of Lactobacillus delbrueckii subsp. bulgaricus ATCC 11842 = JCM 1002 (Tjmoutinho/Lactobacillus), a genome-scale metabolic model of Lactobacillus delbrueckii subsp. bulgaricus ATCC 11842 = JCM 1002: 18 reactions and 6 genes.
The model file names no subsystems; reactions are grouped by the subsystem or pathway that their identifiers have in BiGG, VMH, KEGG or MetaCyc, so a group may be only a fragment of its pathway.

1. Dodecanoyl-[acyl-carrier protein]:malonyl-CoA C-acyltransferase(decarboxylating, oxoacyl- and enoyl-reducing), EC 1.3.1.9, 2.3.1.86
   NADH + 2 H+ + (2E)-Dodecenoyl-[acp] -> NAD + Dodecanoyl-ACP  (cytosol)
   Genes: 390333_._12_._peg_._2355

2. dodecanoyl-[acyl-carrier-protein]:malonyl-[acyl-carrier-protein] C-acyltransferase (decarboxylating), EC 2.3.1.179, 2.3.1.180, 2.3.1.41
   Dodecanoyl-ACP + Malonyl-acyl-carrierprotein- -> CO2 + 3-oxotetradecanoyl-acp + ACP  (cytosol)
   Genes: (390333_._12_._peg_._2340 or 390333_._12_._peg_._2341 or 390333_._12_._peg_._2342) and 390333_._12_._peg_._2346

3. [Acyl-carrier-protein] acetyltransferase
   CoA + H+ + hexadecanoyl-acp <-> Palmitoyl-CoA + ACP  (cytosol)
   Genes: 390333_._12_._peg_._2344

4. Malonyl-CoA:[acyl-carrier-protein] S-malonyltransferase, EC 2.3.1.39, 2.3.1.85, 2.3.1.86
   H+ + Malonyl-CoA + ACP <-> CoA + Malonyl-acyl-carrierprotein-  (cytosol)
   Genes: 390333_._12_._peg_._2344

5. butyryl-[acyl-carrier protein]:malonyl-[acyl-carrier-protein] C-acyltransferase (decarboxylating), EC 2.3.1.179, 2.3.1.180, 2.3.1.41
   Butyryl-ACP + Malonyl-acyl-carrierprotein- -> CO2 + 3-Oxohexanoyl-[acp] + ACP  (cytosol)
   Genes: (390333_._12_._peg_._2340 or 390333_._12_._peg_._2341 or 390333_._12_._peg_._2342) and 390333_._12_._peg_._2346

6. acetyl-CoA:[acyl-carrier-protein] S-acetyltransferase, EC 2.3.1.179, 2.3.1.180, 2.3.1.38
   Acetyl-CoA + ACP <-> CoA + Acetyl-ACP  (cytosol)
   Genes: (390333_._12_._peg_._2340 or 390333_._12_._peg_._2341 or 390333_._12_._peg_._2342) and 390333_._12_._peg_._2346

7. Acyl-[acyl-carrier-protein]:malonyl-[acyl-carrier-protein] C-acyltransferase (decarboxylating), EC 2.3.1.179, 2.3.1.180, 2.3.1.41
   Malonyl-acyl-carrierprotein- + Acetyl-ACP -> CO2 + Acetoacetyl-ACP + ACP  (cytosol)
   Genes: (390333_._12_._peg_._2340 or 390333_._12_._peg_._2341 or 390333_._12_._peg_._2342) and 390333_._12_._peg_._2346

8. hexanoyl-[acyl-carrier protein]:malonyl-[acyl-carrier-protein] C-acyltransferase (decarboxylating), EC 2.3.1.179, 2.3.1.180, 2.3.1.41
   H+ + Hexanoyl-ACP + Malonyl-acyl-carrierprotein- -> CO2 + 3-oxooctanoyl-acp + ACP  (cytosol)
   Genes: (390333_._12_._peg_._2340 or 390333_._12_._peg_._2341 or 390333_._12_._peg_._2342) and 390333_._12_._peg_._2346

9. Decanoyl-[acyl-carrier protein]:malonyl-[acyl-carrier-protein] C-acyltransferase (decarboxylating), EC 2.3.1.179, 2.3.1.180, 2.3.1.41
   Decanoyl-ACP + Malonyl-acyl-carrierprotein- -> CO2 + 3-oxododecanoyl-acp + ACP  (cytosol)
   Genes: (390333_._12_._peg_._2340 or 390333_._12_._peg_._2341 or 390333_._12_._peg_._2342) and 390333_._12_._peg_._2346

10. Tetradecanoyl-[acyl-carrier protein]:malonyl-[acyl-carrier-protein] C-acyltransferase (decarboxylating), EC 2.3.1.179, 2.3.1.180, 2.3.1.41
   Myristoyl-ACP + Malonyl-acyl-carrierprotein- -> CO2 + 3-oxohexadecanoyl-acp + ACP  (cytosol)
   Genes: (390333_._12_._peg_._2340 or 390333_._12_._peg_._2341 or 390333_._12_._peg_._2342) and 390333_._12_._peg_._2346

11. Octanoyl-[acyl-carrier protein]:malonyl-[acyl-carrier-protein] C-acyltransferase (decarboxylating), EC 2.3.1.179, 2.3.1.180, 2.3.1.41
   Octanoyl-ACP + Malonyl-acyl-carrierprotein- -> CO2 + 3-oxodecanoyl-acp + ACP  (cytosol)
   Genes: (390333_._12_._peg_._2340 or 390333_._12_._peg_._2341 or 390333_._12_._peg_._2342) and 390333_._12_._peg_._2346

12. Decanoyl-[acyl-carrier protein]:malonyl-CoA C-acyltransferase(decarboxylating, oxoacyl- and enoyl-reducing), EC 1.3.1.9, 2.3.1.86
   NADH + 2 H+ + (2E)-Decenoyl-[acp] -> NAD + Decanoyl-ACP  (cytosol)
   Genes: 390333_._12_._peg_._2355

13. Butyryl-[acyl-carrier protein]:malonyl-CoA C-acyltransferase(decarboxylating, oxoacyl- and enoyl-reducing), EC 1.3.1.9, 2.3.1.86
   NADH + 2 H+ + But-2-enoyl-[acyl-carrier protein] -> NAD + Butyryl-ACP  (cytosol)
   Genes: 390333_._12_._peg_._2355

14. rxn07579, EC 1.3.1.-, 1.3.1.9
   NADH + H+ + (2E)-Octadecenoyl-[acp] <-> NAD + Stearoyl-[acyl-carrier protein]  (cytosol)
   Genes: 390333_._12_._peg_._2355

15. Octanoyl-[acyl-carrier protein]:malonyl-CoA C-acyltransferase(decarboxylating, oxoacyl- and enoyl-reducing), EC 1.3.1.9, 2.3.1.86
   NADH + H+ + (2E)-Octenoyl-[acp] -> NAD + Octanoyl-ACP  (cytosol)
   Genes: 390333_._12_._peg_._2355

16. Hexadecanoyl-[acyl-carrier protein]:malonyl-CoA C-acyltransferase(decarboxylating, oxoacyl- and enoyl-reducing), EC 1.3.1.9, 2.3.1.86
   NADH + H+ + (2E)-Hexadecenoyl-[acp] -> NAD + hexadecanoyl-acp  (cytosol)
   Genes: 390333_._12_._peg_._2355

17. Tetradecanoyl-[acyl-carrier protein]:malonyl-CoA C-acyltransferase(decarboxylating, oxoacyl- and enoyl-reducing), EC 1.3.1.9, 2.3.1.86
   NADH + 2 H+ + (2E)-Tetradecenoyl-[acp] -> NAD + Myristoyl-ACP  (cytosol)
   Genes: 390333_._12_._peg_._2355

18. Hexanoyl-[acyl-carrier protein]:malonyl-CoA C-acyltransferase(decarboxylating, oxoacyl- and enoyl-reducing), EC 1.3.1.9, 2.3.1.86
   NADH + H+ + (2E)-Hexenoyl-[acp] -> NAD + Hexanoyl-ACP  (cytosol)
   Genes: 390333_._12_._peg_._2355

Genes: 390333_._12_._peg_._2340, 390333_._12_._peg_._2341, 390333_._12_._peg_._2342, 390333_._12_._peg_._2346, 390333_._12_._peg_._2355, 390333_._12_._peg_._2344

Subsystem: Fatty acid biosynthesis